A KEGG organism pathway
Organism: Algirhabdus cladophorae (Prokaryotes > Bacteria > Alphaproteobacteria > Algirhabdus)
Derived from the reference map by orthology, which does not show that the pathway is active here.
Only part of this genome's gene assignments is listed here.

## Reaction sequence 1 (genes listed for only part of it)
1. Pyruvate => (S)-2-Acetolactate. (S)-2-Acetolactate + CO2 <=> 2 Pyruvate (R00226, EC 2.2.1.6). Catalysed by acetolactate synthase I/III small subunit: ilvN (ACIRQ6_06225).
2. (S)-2-Acetolactate <=> 3-Hydroxy-3-methyl-2-oxobutanoic acid (R05071, EC 1.1.1.86). Catalysed by ketol-acid reductoisomerase: ilvC (ACIRQ6_11665).
3. 3-Hydroxy-3-methyl-2-oxobutanoic acid => (R)-2,3-Dihydroxy-3-methylbutanoate. (R)-2,3-Dihydroxy-3-methylbutanoate + NADP+ <=> 3-Hydroxy-3-methyl-2-oxobutanoic acid + NADPH + H+ (R04440, EC 1.1.1.86). Catalysed by ketol-acid reductoisomerase: ilvC.
* Alternative to steps 2-3: (S)-2-Acetolactate => (R)-2,3-Dihydroxy-3-methylbutanoate. (R)-2,3-Dihydroxy-3-methylbutanoate + NADP+ <=> (S)-2-Acetolactate + NADPH + H+ (R04439, EC 1.1.1.86). Catalysed by ketol-acid reductoisomerase: ilvC.
4. (R)-2,3-Dihydroxy-3-methylbutanoate => 3-Methyl-2-oxobutanoic acid. (R)-2,3-Dihydroxy-3-methylbutanoate <=> 3-Methyl-2-oxobutanoic acid + H2O (R04441, EC 4.2.1.9). Catalysed by dihydroxy-acid dehydratase: ilvD (ACIRQ6_15705).
5. 3-Methyl-2-oxobutanoic acid <=> L-Valine. Reaction R01214.
6. New starting compound: 2-Oxobutanoate => (S)-2-Aceto-2-hydroxybutanoate. Pyruvate + 2-Oxobutanoate <=> (S)-2-Aceto-2-hydroxybutanoate + CO2 (R08648, EC 2.2.1.6). Catalysed by acetolactate synthase I/III small subunit: ilvN.
7. (S)-2-Aceto-2-hydroxybutanoate <=> (R)-3-Hydroxy-3-methyl-2-oxopentanoate (R05069, EC 1.1.1.86). Catalysed by ketol-acid reductoisomerase: ilvC.
8. (R)-3-Hydroxy-3-methyl-2-oxopentanoate => (R)-2,3-Dihydroxy-3-methylpentanoate. (R)-2,3-Dihydroxy-3-methylpentanoate + NADP+ <=> (R)-3-Hydroxy-3-methyl-2-oxopentanoate + NADPH + H+ (R05068, EC 1.1.1.86). Catalysed by ketol-acid reductoisomerase: ilvC.
9. (R)-2,3-Dihydroxy-3-methylpentanoate => (S)-3-Methyl-2-oxopentanoic acid. (R)-2,3-Dihydroxy-3-methylpentanoate <=> (S)-3-Methyl-2-oxopentanoic acid + H2O (R05070, EC 4.2.1.9). Catalysed by dihydroxy-acid dehydratase: ilvD.
10. (S)-3-Methyl-2-oxopentanoic acid <=> L-Isoleucine. Reaction R02199.

## Reaction sequence 2 (genes listed for only part of it)
1. Oxaloacetate + Acetyl-CoA => Citrate. Reaction R00351.
2. Citrate => Isocitrate. Citrate <=> cis-Aconitate + H2O (R01325, EC 4.2.1.3). Catalysed by aconitate hydratase A / 2-methylisocitrate dehydratase: acnA (ACIRQ6_09015). Then: Isocitrate <=> cis-Aconitate + H2O (R01900, EC 4.2.1.3). Catalysed by aconitate hydratase A / 2-methylisocitrate dehydratase: acnA. Alternatively: Citrate <=> Isocitrate (R01324, EC 4.2.1.3). Catalysed by aconitate hydratase A / 2-methylisocitrate dehydratase: acnA.
3. Isocitrate => 2-Oxoglutarate. Isocitrate + NADP+ <=> Oxalosuccinate + NADPH + H+ (R01899, EC 1.1.1.42). Catalysed by isocitrate dehydrogenase: ACIRQ6_03105, ACIRQ6_06975. Then: Oxalosuccinate <=> 2-Oxoglutarate + CO2 (R00268, EC 1.1.1.42). Catalysed by isocitrate dehydrogenase: ACIRQ6_03105, ACIRQ6_06975. Alternatively: Isocitrate + NADP+ <=> 2-Oxoglutarate + CO2 + NADPH + H+ (R00267, EC 1.1.1.42). Catalysed by isocitrate dehydrogenase: ACIRQ6_03105, ACIRQ6_06975.

## Reaction sequence 3 (genes listed for only part of it)
1. L-Glutamate => N-Acetyl-L-glutamate. Reaction R00259.
2. N-Acetyl-L-glutamate => N-Acetyl-L-glutamate 5-phosphate. ATP + N-Acetyl-L-glutamate <=> ADP + N-Acetyl-L-glutamate 5-phosphate (R02649, EC 2.7.2.8). Catalysed by acetylglutamate kinase: argB (ACIRQ6_14810).
3. N-Acetyl-L-glutamate 5-phosphate => N-Acetyl-L-glutamate 5-semialdehyde. N-Acetyl-L-glutamate 5-semialdehyde + Orthophosphate + NADP+ <=> N-Acetyl-L-glutamate 5-phosphate + NADPH + H+ (R03443, EC 1.2.1.38). Catalysed by N-acetyl-gamma-glutamyl-phosphate reductase: argC (ACIRQ6_06045).
4. N-Acetyl-L-glutamate 5-semialdehyde => N-Acetylornithine. N-Acetylornithine + 2-Oxoglutarate <=> N-Acetyl-L-glutamate 5-semialdehyde + L-Glutamate (R02283, EC 2.6.1.11). Catalysed by acetylornithine/N-succinyldiaminopimelate aminotransferase: ACIRQ6_04060.
5. N-Acetylornithine => L-Ornithine. N-Acetylornithine + H2O <=> Acetate + L-Ornithine (R00669, EC 3.5.1.16). Catalysed by acetylornithine deacetylase: argE (ACIRQ6_12710).

## Reaction sequence 4 (genes listed for only part of it)
1. 3-Methyl-2-oxobutanoic acid + Acetyl-CoA => alpha-Isopropylmalate. Reaction R01213.
2. alpha-Isopropylmalate => (2R,3S)-3-Isopropylmalate. alpha-Isopropylmalate <=> 2-Isopropylmaleate + H2O (R03968, EC 4.2.1.33). Catalysed by 3-isopropylmalate/(R)-2-methylmalate dehydratase large subunit: leuC (ACIRQ6_16030); 3-isopropylmalate/(R)-2-methylmalate dehydratase small subunit: leuD (ACIRQ6_16025). Then: (2R,3S)-3-Isopropylmalate <=> 2-Isopropylmaleate + H2O (R04001, EC 4.2.1.33). Catalysed by 3-isopropylmalate/(R)-2-methylmalate dehydratase large subunit: leuC; 3-isopropylmalate/(R)-2-methylmalate dehydratase small subunit: leuD.
3. (2R,3S)-3-Isopropylmalate => 4-Methyl-2-oxopentanoate. Reaction R04426 then R01652.

## Further reactions
* (R)-2-Methylmalate => 2-Methylmaleate. (R)-2-Methylmalate <=> 2-Methylmaleate + H2O (R03896, EC 4.2.1.35). Catalysed by 3-isopropylmalate/(R)-2-methylmalate dehydratase large subunit: leuC; 3-isopropylmalate/(R)-2-methylmalate dehydratase small subunit: leuD.
* 2-Methylmaleate => D-erythro-3-Methylmalate. 2-Methylmaleate + H2O <=> D-erythro-3-Methylmalate (R03898, EC 4.2.1.35). Catalysed by 3-isopropylmalate/(R)-2-methylmalate dehydratase large subunit: leuC; 3-isopropylmalate/(R)-2-methylmalate dehydratase small subunit: leuD.
* 2-Oxoglutarate => Succinyl-CoA. 2-Oxoglutarate + CoA + NAD+ <=> Succinyl-CoA + CO2 + NADH + H+ (R08549, EC 1.2.1.105). Catalysed by 2-oxoglutarate dehydrogenase E1 component: ACIRQ6_03150; dihydrolipoyl dehydrogenase: lpdA (ACIRQ6_03130), lpdA (ACIRQ6_05835); 2-oxoglutarate dehydrogenase E2 component (dihydrolipoamide succinyltransferase): odhB (ACIRQ6_03145).
* 2-Oxoadipate => Glutaryl-CoA. 2-Oxoadipate + CoA + NAD+ <=> Glutaryl-CoA + CO2 + NADH + H+ (R01933, EC 1.2.1.-). Catalysed by dihydrolipoyl dehydrogenase: lpdA; 2-oxoglutarate dehydrogenase E2 component (dihydrolipoamide succinyltransferase): odhB.
* Pyruvate => Acetyl-CoA. Pyruvate + CoA + NAD+ <=> Acetyl-CoA + CO2 + NADH + H+ (R00209, EC 1.2.1.104). Catalysed by pyruvate dehydrogenase E1 component subunit alpha: pdhA (ACIRQ6_08725); dihydrolipoyl dehydrogenase: lpdA.
* 3-Methyl-2-oxobutanoic acid => 2-Methylpropanoyl-CoA. 3-Methyl-2-oxobutanoic acid + CoA + NAD+ <=> 2-Methylpropanoyl-CoA + CO2 + NADH + H+ (R01210, EC 1.2.1.25). Catalysed by dihydrolipoyl dehydrogenase: lpdA.
* (S)-3-Methyl-2-oxopentanoic acid => (S)-2-Methylbutanoyl-CoA. (S)-3-Methyl-2-oxopentanoic acid + CoA + NAD+ <=> (S)-2-Methylbutanoyl-CoA + CO2 + NADH + H+ (R03171, EC 1.2.1.25). Catalysed by dihydrolipoyl dehydrogenase: lpdA.
* alpha-Isopropylmalate => (2R,3S)-3-Isopropylmalate. (2R,3S)-3-Isopropylmalate <=> alpha-Isopropylmalate (R10170, EC 4.2.1.33). Catalysed by 3-isopropylmalate/(R)-2-methylmalate dehydratase large subunit: leuC; 3-isopropylmalate/(R)-2-methylmalate dehydratase small subunit: leuD.
* 4-Methyl-2-oxopentanoate => 3-Methylbutanoyl-CoA. 4-Methyl-2-oxopentanoate + CoA + NAD+ <=> 3-Methylbutanoyl-CoA + CO2 + NADH + H+ (R01651, EC 1.2.1.25). Catalysed by dihydrolipoyl dehydrogenase: lpdA.
* 2-(2'-Methylthio)ethylmalic acid <=> 3-(2'-Methylthio)ethylmalic acid (R08620, EC 4.2.1.170). Catalysed by 3-isopropylmalate/(R)-2-methylmalate dehydratase large subunit: leuC.
* 2-(3'-Methylthio)propylmalic acid <=> 3-(3'-Methylthio)propylmalic acid (R08624, EC 4.2.1.170). Catalysed by 3-isopropylmalate/(R)-2-methylmalate dehydratase large subunit: leuC.
* 2-(4'-Methylthio)butylmalic acid <=> 3-(4'-Methylthio)butylmalic acid (R08628, EC 4.2.1.170). Catalysed by 3-isopropylmalate/(R)-2-methylmalate dehydratase large subunit: leuC.
* 2-(5'-Methylthio)pentylmalic acid <=> 3-(5'-Methylthio)pentylmalic acid (R08634, EC 4.2.1.170). Catalysed by 3-isopropylmalate/(R)-2-methylmalate dehydratase large subunit: leuC.
* 2-(6'-Methylthio)hexylmalic acid <=> 3-(6'-Methylthio)hexylmalic acid (R08641, EC 4.2.1.170). Catalysed by 3-isopropylmalate/(R)-2-methylmalate dehydratase large subunit: leuC.
* 2-(7'-Methylthio)heptylmalic acid <=> 3-(7'-Methylthio)heptylmalic acid (R08645, EC 4.2.1.170). Catalysed by 3-isopropylmalate/(R)-2-methylmalate dehydratase large subunit: leuC.

The pathway described above: 2-Oxocarboxylic acid metabolism - Algirhabdus cladophorae
KEGG pathway acld01210
Class: Pathway map

2-Oxocarboxylic acids, also called 2-oxo acids and alpha-keto acids, are the most elementary set of metabolites that includes pyruvate (2-oxopropanoate), 2-oxobutanoate, oxaloacetate (2-oxosuccinate) and 2-oxoglutarate. This diagram illustrates the architecture of chain extension and modification reaction modules for 2-oxocarboxylic acids. The chain extension module RM001 is a tricarboxylic pathway where acetyl-CoA derived carbon is used to extend the chain length by one. The chain modification modules RM002 (including RM032) and RM033, together with a reductive amination step (RC00006 or RC00036), generate basic and branched-chain amino acids, respectively. The modification module RM030 is used in the biosynthesis of glucosinolates, a class of plant secondary metabolites, for conversion to oxime followed by addition of thio-glucose moiety. Furthermore, the chain extension from 2-oxoadipate to 2-oxosuberate is followed by coenzyme B biosynthesis in methonogenic archaea.

## Modules complete in this genome
* Valine/isoleucine biosynthesis, pyruvate => valine / 2-oxobutanoate => isoleucine (M00019)
* Ornithine biosynthesis, glutamate => ornithine (M00028)
* Citrate cycle, first carbon oxidation, oxaloacetate => 2-oxoglutarate (M00010)
* Citrate cycle, second carbon oxidation, 2-oxoglutarate => oxaloacetate (M00011)
* Leucine biosynthesis, 2-oxoisovalerate => 2-oxoisocaproate (M00432)
